# Microbial metabolism in diverse environments - Bifidobacterium breve S27
KEGG pathway bbrs01120
Organism: Bifidobacterium breve S27 (Prokaryotes > Bacteria > Actinomycetota > Bifidobacterium)
The steps and any description are KEGG's general ones. This genome's genes are matched to them by orthology.
Class: Pathway map

[Pentose phosphate pathway (Pentose phosphate cycle) (module M00004, complete in this genome)]
1. beta-D-Glucose 6-phosphate <=> D-Glucono-1,5-lactone 6-phosphate. beta-D-Glucose 6-phosphate + NADP+ <=> D-Glucono-1,5-lactone 6-phosphate + NADPH + H+ (R02736, EC 1.1.1.363, 1.1.1.49). Catalysed by glucose-6-phosphate 1-dehydrogenase: zwf (BS27_0243). Alternatively: beta-D-Glucose 6-phosphate + NAD+ <=> D-Glucono-1,5-lactone 6-phosphate + NADH + H+ (R10907, EC 1.1.1.363). Catalysed by glucose-6-phosphate 1-dehydrogenase: zwf.
2. D-Glucono-1,5-lactone 6-phosphate <=> 6-Phospho-D-gluconate. D-Glucono-1,5-lactone 6-phosphate + H2O <=> 6-Phospho-D-gluconate (R02035, EC 3.1.1.31). Catalysed by 6-phosphogluconolactonase: pgl (BS27_0241); 6-phosphogluconolactonase: BS27_0201.
3. 6-Phospho-D-gluconate <=> D-Ribulose 5-phosphate. 6-Phospho-D-gluconate + NADP+ <=> D-Ribulose 5-phosphate + CO2 + NADPH + H+ (R01528, EC 1.1.1.44). Catalysed by 6-phosphogluconate dehydrogenase: gnt (BS27_0240). Alternatively: 6-Phospho-D-gluconate + NAD+ <=> D-Ribulose 5-phosphate + CO2 + NADH + H+ (R10221, EC 1.1.1.343). Catalysed by 6-phosphogluconate dehydrogenase: gnt.
4. D-Ribulose 5-phosphate <=> D-Xylulose 5-phosphate (R01529, EC 5.1.3.1). Catalysed by ribulose-phosphate 3-epimerase: rpe1 (BS27_1044).
5. From the product of step 3: D-Ribulose 5-phosphate <=> D-Ribose 5-phosphate. D-Ribose 5-phosphate <=> D-Ribulose 5-phosphate (R01056, EC 5.3.1.6). Catalysed by ribose 5-phosphate isomerase A: rpi (BS27_1582).
6. D-Ribose 5-phosphate + D-Xylulose 5-phosphate <=> Sedoheptulose 7-phosphate + D-Glyceraldehyde 3-phosphate. Sedoheptulose 7-phosphate + D-Glyceraldehyde 3-phosphate <=> D-Ribose 5-phosphate + D-Xylulose 5-phosphate (R01641, EC 2.2.1.1). Catalysed by transketolase: tkt (BS27_1005).
7. Sedoheptulose 7-phosphate + D-Glyceraldehyde 3-phosphate <=> D-Erythrose 4-phosphate + D-Fructose 6-phosphate (R08575, EC 2.2.1.2). Catalysed by transaldolase: tal (BS27_1004).
8. D-Erythrose 4-phosphate + D-Xylulose 5-phosphate <=> D-Fructose 6-phosphate + D-Glyceraldehyde 3-phosphate. D-Fructose 6-phosphate + D-Glyceraldehyde 3-phosphate <=> D-Erythrose 4-phosphate + D-Xylulose 5-phosphate (R01067, EC 2.2.1.1). Catalysed by transketolase: tkt.
9. D-Fructose 6-phosphate <=> alpha-D-Glucose 6-phosphate. alpha-D-Glucose 6-phosphate <=> D-Fructose 6-phosphate (R13199, EC 5.3.1.9). Catalysed by glucose-6-phosphate isomerase: gpi (BS27_0409).
10. alpha-D-Glucose 6-phosphate <=> beta-D-Glucose 6-phosphate (R02739, EC 5.1.3.15, 5.3.1.9). Catalysed by glucose-6-phosphate 1-epimerase: BS27_0854; glucose-6-phosphate isomerase: gpi.

[Phosphate acetyltransferase-acetate kinase pathway, acetyl-CoA => acetate (module M00579, complete in this genome)]
1. Acetyl-CoA <=> Acetyl phosphate. Acetyl-CoA + Orthophosphate <=> CoA + Acetyl phosphate (R00230, EC 2.3.1.8). Catalysed by phosphate acetyltransferase: pta (BS27_0782).
2. Acetyl phosphate <=> Acetate. ATP + Acetate <=> ADP + Acetyl phosphate (R00315, EC 2.7.2.1). Catalysed by acetate kinase: ack (BS27_0781).

[Reductive pentose phosphate cycle (Calvin cycle) (module M00165, partly present)]
1. CO2 + D-Ribulose 1,5-bisphosphate <=> 3-Phospho-D-glycerate. Reaction R00024. No gene is listed for this step.
2. 3-Phospho-D-glycerate <=> 3-Phospho-D-glyceroyl phosphate. ATP + 3-Phospho-D-glycerate <=> ADP + 3-Phospho-D-glyceroyl phosphate (R01512, EC 2.7.2.3). Catalysed by phosphoglycerate kinase: pgk (BS27_0996).
3. 3-Phospho-D-glyceroyl phosphate <=> D-Glyceraldehyde 3-phosphate. D-Glyceraldehyde 3-phosphate + Orthophosphate + NAD+ <=> 3-Phospho-D-glyceroyl phosphate + NADH + H+ (R01061, EC 1.2.1.12). Catalysed by glyceraldehyde 3-phosphate dehydrogenase (phosphorylating): gap (BS27_1255).
4. D-Glyceraldehyde 3-phosphate <=> Glycerone phosphate (R01015, EC 5.3.1.1). Catalysed by triosephosphate isomerase (TIM): tpi (BS27_0997).
5. D-Glyceraldehyde 3-phosphate + Glycerone phosphate <=> D-Fructose 1,6-bisphosphate. D-Fructose 1,6-bisphosphate <=> Glycerone phosphate + D-Glyceraldehyde 3-phosphate (R01068, EC 4.1.2.13). Catalysed by fructose-bisphosphate aldolase, class II: fba (BS27_0106).
6. D-Fructose 1,6-bisphosphate <=> D-Fructose 6-phosphate. Reaction R00762. No gene is listed for this step.
7. D-Fructose 6-phosphate + D-Glyceraldehyde 3-phosphate <=> D-Erythrose 4-phosphate + D-Xylulose 5-phosphate. Reaction R01067 (tkt), as in step 8 of module M00004.
8. D-Erythrose 4-phosphate + Glycerone phosphate <=> Sedoheptulose 1,7-bisphosphate. Sedoheptulose 1,7-bisphosphate <=> Glycerone phosphate + D-Erythrose 4-phosphate (R01829, EC 4.1.2.13). Catalysed by fructose-bisphosphate aldolase, class II: fba.
9. From the product of step 7: D-Erythrose 4-phosphate + D-Fructose 6-phosphate <=> Sedoheptulose 7-phosphate + D-Glyceraldehyde 3-phosphate. Reaction R08575 (tal), as in step 7 of module M00004.
10. From the product of step 8: Sedoheptulose 1,7-bisphosphate <=> Sedoheptulose 7-phosphate. Reaction R01845. No gene is listed for this step.
11. Sedoheptulose 7-phosphate + D-Glyceraldehyde 3-phosphate <=> D-Ribose 5-phosphate + D-Xylulose 5-phosphate. Reaction R01641 (tkt), as in step 6 of module M00004.
12. D-Ribose 5-phosphate <=> D-Ribulose 5-phosphate. Reaction R01056 (rpi), as in step 5 of module M00004.
13. From the product of step 11: D-Xylulose 5-phosphate <=> D-Ribulose 5-phosphate. Reaction R01529 (rpe1), as in step 4 of module M00004.
14. D-Ribulose 5-phosphate <=> D-Ribulose 1,5-bisphosphate. Reaction R01523. No gene is listed for this step.

[Further reactions]
Acetyl-CoA <=> Malonyl-CoA. ATP + Acetyl-CoA + HCO3- <=> ADP + Orthophosphate + Malonyl-CoA (R00742, EC 6.4.1.2). Catalysed by acetyl-CoA/propionyl-CoA/long-chain acyl-CoA carboxylase, biotin carboxylase, biotin carboxyl carrier protein: accC (BS27_1714).
Propanoyl-CoA <=> (S)-Methylmalonyl-CoA. ATP + Propanoyl-CoA + HCO3- <=> ADP + Orthophosphate + (S)-Methylmalonyl-CoA (R01859, EC 6.4.1.3). Catalysed by propionyl-CoA carboxylase beta subunit: accD (BS27_1713); acetyl-CoA/propionyl-CoA/long-chain acyl-CoA carboxylase, biotin carboxylase, biotin carboxyl carrier protein: accC.
Succinate <=> Fumarate. Quinone + Succinate <=> Hydroquinone + Fumarate (R02164, EC 1.3.5.1). Catalysed by succinate dehydrogenase flavoprotein subunit: sdhA (BS27_0811); succinate dehydrogenase iron-sulfur subunit: sdhB (BS27_0810).
Acetaldehyde <=> Acetyl-CoA. Acetaldehyde + CoA + NAD+ <=> Acetyl-CoA + NADH + H+ (R00228, EC 1.2.1.10). Catalysed by acetaldehyde dehydrogenase / alcohol dehydrogenase: adh2 (BS27_1626).
Phosphoenolpyruvate <=> Oxaloacetate. Orthophosphate + Oxaloacetate <=> H2O + Phosphoenolpyruvate + CO2 (R00345, EC 4.1.1.31). Catalysed by phosphoenolpyruvate carboxylase: ppc (BS27_0061).
Succinate <=> Succinyl-CoA. ATP + Succinate + CoA <=> ADP + Orthophosphate + Succinyl-CoA (R00405, EC 6.2.1.5). Catalysed by succinyl-CoA synthetase alpha subunit: sucD (BS27_1020); succinyl-CoA synthetase beta subunit: sucC (BS27_1019).
2-Oxoglutarate <=> Isocitrate. Isocitrate + NADP+ <=> 2-Oxoglutarate + CO2 + NADPH + H+ (R00267, EC 1.1.1.42). Catalysed by isocitrate dehydrogenase: icdA (BS27_1087).
Isocitrate <=> cis-Aconitate. Isocitrate <=> cis-Aconitate + H2O (R01900, EC 4.2.1.3). Catalysed by aconitate hydratase A / 2-methylisocitrate dehydratase: acn (BS27_1217).
cis-Aconitate <=> Citrate. Citrate <=> cis-Aconitate + H2O (R01325, EC 4.2.1.3). Catalysed by aconitate hydratase A / 2-methylisocitrate dehydratase: acn.
Oxaloacetate + Acetyl-CoA <=> Citrate. Citrate + CoA <=> Acetyl-CoA + H2O + Oxaloacetate (R00351, EC 2.3.3.1). Catalysed by citrate synthase: gltA (BS27_1486).
Isocitrate <=> Oxalosuccinate. Isocitrate + NADP+ <=> Oxalosuccinate + NADPH + H+ (R01899, EC 1.1.1.42). Catalysed by isocitrate dehydrogenase: icdA.
Oxalosuccinate <=> 2-Oxoglutarate. Oxalosuccinate <=> 2-Oxoglutarate + CO2 (R00268, EC 1.1.1.42). Catalysed by isocitrate dehydrogenase: icdA.
2-Oxoglutarate <=> L-Glutamate. L-Glutamate + NADP+ + H2O <=> 2-Oxoglutarate + Ammonia + NADPH + H+ (R00248, EC 1.4.1.13, 1.4.1.4). Catalysed by glutamate dehydrogenase (NADP+): gdhA (BS27_0013); glutamate synthase (NADPH) large chain: gltB (BS27_0946); glutamate synthase (NADPH) small chain: gltD (BS27_0947).
D-Glycerate <=> 2-Phospho-D-glycerate. D-Glycerate + ATP <=> 2-Phospho-D-glycerate + ADP (R08572, EC 2.7.1.165). Catalysed by glycerate 2-kinase: glxK (BS27_1249).
2-Phospho-D-glycerate <=> Phosphoenolpyruvate. 2-Phospho-D-glycerate <=> Phosphoenolpyruvate + H2O (R00658, EC 4.2.1.11). Catalysed by enolase 1/2/3: eno (BS27_0733).
Formate + Tetrahydrofolate <=> 10-Formyltetrahydrofolate. Tetrahydrofolate + Formate + ATP <=> ADP + Orthophosphate + 10-Formyltetrahydrofolate (R00943, EC 6.3.4.3). Catalysed by formate--tetrahydrofolate ligase: fhs (BS27_0195).
10-Formyltetrahydrofolate <=> 5,10-Methenyltetrahydrofolate. 5,10-Methenyltetrahydrofolate + H2O <=> 10-Formyltetrahydrofolate + H+ (R01655, EC 3.5.4.9). Catalysed by methylenetetrahydrofolate dehydrogenase (NADP+) / methenyltetrahydrofolate cyclohydrolase: folD (BS27_0760).
5,10-Methenyltetrahydrofolate <=> 5,10-Methylenetetrahydrofolate. 5,10-Methylenetetrahydrofolate + NADP+ <=> 5,10-Methenyltetrahydrofolate + NADPH (R01220, EC 1.5.1.5). Catalysed by methylenetetrahydrofolate dehydrogenase (NADP+) / methenyltetrahydrofolate cyclohydrolase: folD.
5,10-Methylenetetrahydrofolate <=> 5-Methyltetrahydrofolate. 5-Methyltetrahydrofolate + NAD+ <=> 5,10-Methylenetetrahydrofolate + NADH + H+ (R07168, EC 1.5.1.54). Catalysed by methylenetetrahydrofolate reductase (NADH): metF (BS27_0969).
L-Aspartate <=> 4-Phospho-L-aspartate. ATP + L-Aspartate <=> ADP + 4-Phospho-L-aspartate (R00480, EC 2.7.2.4). Catalysed by aspartate kinase: askA (BS27_0161).
4-Phospho-L-aspartate <=> L-Aspartate 4-semialdehyde. L-Aspartate 4-semialdehyde + Orthophosphate + NADP+ <=> 4-Phospho-L-aspartate + NADPH + H+ (R02291, EC 1.2.1.11). Catalysed by aspartate-semialdehyde dehydrogenase: asd (BS27_0163).
Ascorbate <=> L-Ascorbate 6-phosphate. Protein N(pi)-phospho-L-histidine + Ascorbate <=> Protein histidine + L-Ascorbate 6-phosphate (R07671, EC 2.7.1.194). Catalysed by ascorbate PTS system EIIA or EIIAB component: BS27_1884; ascorbate PTS system EIIB component: BS27_1883; ascorbate PTS system EIIC component: BS27_1882.
D-arabino-Hex-3-ulose 6-phosphate <=> D-Fructose 6-phosphate (R05339, EC 5.3.1.27). Catalysed by 6-phospho-3-hexuloisomerase: BS27_1782.
(Z)-But-2-ene-1,2,3-tricarboxylate <=> (2S,3R)-3-Hydroxybutane-1,2,3-tricarboxylate. (2S,3R)-3-Hydroxybutane-1,2,3-tricarboxylate <=> (Z)-But-2-ene-1,2,3-tricarboxylate + H2O (R04425, EC 4.2.1.99). Catalysed by aconitate hydratase A / 2-methylisocitrate dehydratase: acn.
Acetaldehyde <=> Acetate. Acetaldehyde + NAD+ + H2O <=> Acetate + NADH + H+ (R00710, EC 1.2.1.3). Catalysed by aldehyde dehydrogenase (NAD+): aldH (BS27_0577).
Ethylene glycol <=> Glycolaldehyde. Ethylene glycol + NAD+ <=> Glycolaldehyde + NADH + H+ (R01781, EC 1.1.1.77). Catalysed by lactaldehyde reductase: fucO (BS27_1529).
Pyruvate <=> Phosphoenolpyruvate. ATP + Pyruvate <=> ADP + Phosphoenolpyruvate (R00200, EC 2.7.1.40). Catalysed by pyruvate kinase: pyk (BS27_0765).
Pyruvate <=> Acetyl-CoA. Pyruvate + CoA + NAD+ <=> Acetyl-CoA + CO2 + NADH + H+ (R00209, EC 1.2.1.104). Catalysed by dihydrolipoyl dehydrogenase: pdhD (BS27_0674).
Pyruvate <=> Acetyl-CoA. Acetyl-CoA + Formate <=> CoA + Pyruvate (R00212, EC 2.3.1.54). Catalysed by formate C-acetyltransferase: pfl (BS27_0796).
L-Glutamate <=> L-Glutamine. 2 L-Glutamate + NADP+ <=> L-Glutamine + 2-Oxoglutarate + NADPH + H+ (R00114, EC 1.4.1.13). Catalysed by glutamate synthase (NADPH) large chain: gltB; glutamate synthase (NADPH) small chain: gltD.
2-Oxoglutarate <=> Succinyl-CoA. 2-Oxoglutarate + CoA + NAD+ <=> Succinyl-CoA + CO2 + NADH + H+ (R08549, EC 1.2.1.105). Catalysed by dihydrolipoyl dehydrogenase: pdhD.
L-Glutamate <=> L-Glutamyl-tRNA(Glu). tRNA(Glu) + L-Glutamate + ATP <=> L-Glutamyl-tRNA(Glu) + Diphosphate + AMP (R05578, EC 6.1.1.17). Catalysed by glutamyl-tRNA synthetase: gltX1 (BS27_0204).
3-Phospho-D-glycerate <=> 3-Phosphonooxypyruvate. 3-Phospho-D-glycerate + NAD+ <=> 3-Phosphonooxypyruvate + NADH + H+ (R01513, EC 1.1.1.95). Catalysed by D-3-phosphoglycerate dehydrogenase / 2-oxoglutarate reductase: serA1 (BS27_1291).
D-Fructose 6-phosphate <=> D-Erythrose 4-phosphate. D-Fructose 6-phosphate + Orthophosphate <=> Acetyl phosphate + D-Erythrose 4-phosphate + H2O (R00761, EC 4.1.2.22). Catalysed by xylulose-5-phosphate/fructose-6-phosphate phosphoketolase: BS27_0786.
D-Ribose 5-phosphate <=> 5-Phospho-alpha-D-ribose 1-diphosphate. ATP + D-Ribose 5-phosphate <=> AMP + 5-Phospho-alpha-D-ribose 1-diphosphate (R01049, EC 2.7.6.1). Catalysed by ribose-phosphate pyrophosphokinase: prsA (BS27_0260), prsA (BS27_0783).
2-Phospho-D-glycerate <=> 3-Phospho-D-glycerate (R01518, EC 5.4.2.11). Catalysed by 2,3-bisphosphoglycerate-dependent phosphoglycerate mutase: BS27_1148, gpm2 (BS27_1556).
alpha-D-Glucose 6-phosphate <=> beta-D-Fructose 6-phosphate (R02740, EC 5.3.1.9). Catalysed by glucose-6-phosphate isomerase: gpi.
L-Aspartate 4-semialdehyde <=> (2S,4S)-4-Hydroxy-2,3,4,5-tetrahydrodipicolinate. L-Aspartate 4-semialdehyde + Pyruvate <=> (2S,4S)-4-Hydroxy-2,3,4,5-tetrahydrodipicolinate + H2O (R10147, EC 4.3.3.7). Catalysed by 4-hydroxy-tetrahydrodipicolinate synthase: nanA (BS27_0173), dapA2 (BS27_0499).
Ammonia <=> L-Glutamine. ATP + L-Glutamate + Ammonia <=> ADP + Orthophosphate + L-Glutamine (R00253, EC 6.3.1.2). Catalysed by glutamine synthetase: glnA1 (BS27_0672), glnA2 (BS27_1301).
O-Succinyl-L-homoserine + Hydrogen sulfide <=> L-Homocysteine + Succinate (R01288, EC 2.5.1.48). Catalysed by cystathionine gamma-synthase: metB (BS27_0530).
D-Glucose 1-phosphate <=> UDP-glucose. UTP + D-Glucose 1-phosphate <=> Diphosphate + UDP-glucose (R00289, EC 2.7.7.9). Catalysed by UTP--glucose-1-phosphate uridylyltransferase: ugpA (BS27_1028).
O-Phospho-L-serine <=> L-Serine. O-Phospho-L-serine + H2O <=> L-Serine + Orthophosphate (R00582, EC 3.1.3.3). Catalysed by phosphoserine phosphatase: serB1 (BS27_1411).
Ethanol <=> Acetaldehyde. Ethanol + NAD+ <=> Acetaldehyde + NADH + H+ (R00754, EC 1.1.1.1). Catalysed by acetaldehyde dehydrogenase / alcohol dehydrogenase: adh2.
D-Fructose 1-phosphate <=> Glycerone phosphate. D-Fructose 1-phosphate <=> Glycerone phosphate + D-Glyceraldehyde (R02568, EC 4.1.2.13). Catalysed by fructose-bisphosphate aldolase, class II: fba.
beta-D-Glucose <=> beta-D-Glucose 6-phosphate. ATP + beta-D-Glucose <=> ADP + beta-D-Glucose 6-phosphate (R01600, EC 2.7.1.2). Catalysed by glucokinase: BS27_0166, BS27_0852.
beta-D-Glucose <=> beta-D-Glucose 6-phosphate. Polyphosphate + beta-D-Glucose <=> Polyphosphate + beta-D-Glucose 6-phosphate (R02187, EC 2.7.1.63). Catalysed by polyphosphate glucokinase: BS27_1344.
alpha-D-Glucose <=> alpha-D-Glucose 6-phosphate. ATP + alpha-D-Glucose <=> ADP + alpha-D-Glucose 6-phosphate (R01786, EC 2.7.1.2). Catalysed by glucokinase: BS27_0166, BS27_0852.
alpha-D-Glucose <=> alpha-D-Glucose 6-phosphate. Polyphosphate + alpha-D-Glucose <=> Polyphosphate + alpha-D-Glucose 6-phosphate (R02189, EC 2.7.1.63). Catalysed by polyphosphate glucokinase: BS27_1344.
D-Glucose 1-phosphate <=> alpha-D-Glucose 6-phosphate (R00959, EC 5.4.2.2). Catalysed by phosphoglucomutase: pgm (BS27_1577).
Butanal <=> Butanoyl-CoA. Butanal + CoA + NAD+ <=> Butanoyl-CoA + NADH + H+ (R01172, EC 1.2.1.10). Catalysed by acetaldehyde dehydrogenase / alcohol dehydrogenase: adh2.
Benzoyl phosphate <=> Benzoate. Benzoyl phosphate + H2O <=> Benzoate + Orthophosphate (R01421, EC 3.6.1.7). Catalysed by acylphosphatase: acyP (BS27_1309).
L-Homoserine <=> O-Phospho-L-homoserine. ATP + L-Homoserine <=> ADP + O-Phospho-L-homoserine (R01771, EC 2.7.1.39). Catalysed by homoserine kinase: thrB (BS27_1744).
O-Phospho-L-homoserine <=> L-Threonine. O-Phospho-L-homoserine + H2O <=> L-Threonine + Orthophosphate (R01466, EC 4.2.3.1). Catalysed by threonine synthase: thrC (BS27_0722).
L-Threonine <=> Glycine. L-Threonine <=> Glycine + Acetaldehyde (R00751, EC 4.1.2.48). Catalysed by threonine aldolase: BS27_0593.
L-Homoserine <=> L-Aspartate 4-semialdehyde. L-Homoserine + NAD+ <=> L-Aspartate 4-semialdehyde + NADH + H+ (R01773, EC 1.1.1.3). Catalysed by homoserine dehydrogenase: thrA (BS27_1745).
L-Homoserine <=> L-Aspartate 4-semialdehyde. L-Homoserine + NADP+ <=> L-Aspartate 4-semialdehyde + NADPH + H+ (R01775, EC 1.1.1.3). Catalysed by homoserine dehydrogenase: thrA.
L-Homoserine <=> O-Succinyl-L-homoserine. Succinyl-CoA + L-Homoserine <=> CoA + O-Succinyl-L-homoserine (R01777, EC 2.3.1.46). Catalysed by homoserine O-succinyltransferase/O-acetyltransferase: metA (BS27_0310).
(S)-Lactate <=> Pyruvate. (S)-Lactate + NAD+ <=> Pyruvate + NADH + H+ (R00703, EC 1.1.1.27). Catalysed by L-lactate dehydrogenase: ldh1 (BS27_0999), ldh2 (BS27_1296).
N-Succinyl-LL-2,6-diaminoheptanedioate <=> LL-2,6-Diaminoheptanedioate. N-Succinyl-LL-2,6-diaminoheptanedioate + H2O <=> Succinate + LL-2,6-Diaminoheptanedioate (R02734, EC 3.5.1.18). Catalysed by succinyl-diaminopimelate desuccinylase: dapE (BS27_1731).
LL-2,6-Diaminoheptanedioate <=> meso-2,6-Diaminoheptanedioate (R02735, EC 5.1.1.7). Catalysed by diaminopimelate epimerase: dapF (BS27_0648).
meso-2,6-Diaminoheptanedioate <=> L-Lysine. meso-2,6-Diaminoheptanedioate <=> L-Lysine + CO2 (R00451, EC 4.1.1.20). Catalysed by diaminopimelate decarboxylase: lysA (BS27_1748).
D-Fructose <=> D-Fructose 1-phosphate. Protein N(pi)-phospho-L-histidine + D-Fructose <=> Protein histidine + D-Fructose 1-phosphate (R03232, EC 2.7.1.202). Catalysed by fructose PTS system EIIA component: BS27_1405; fructose PTS system EIIB component: BS27_1404; fructose PTS system EIIBC or EIIC component: BS27_1403.
D-Allulose 6-phosphate <=> D-Fructose 6-phosphate (R09031, EC 5.1.3.-). Catalysed by D-allulose-6-phosphate 3-epimerase: rpe2 (BS27_1402).
O-Phospho-L-serine <=> 3-Phosphonooxypyruvate. O-Phospho-L-serine + 2-Oxoglutarate <=> 3-Phosphonooxypyruvate + L-Glutamate (R04173, EC 2.6.1.52). Catalysed by phosphoserine aminotransferase: serC (BS27_1552).
2,3,4,5-Tetrahydrodipicolinate <=> (2S,4S)-4-Hydroxy-2,3,4,5-tetrahydrodipicolinate. 2,3,4,5-Tetrahydrodipicolinate + NAD+ + H2O <=> (2S,4S)-4-Hydroxy-2,3,4,5-tetrahydrodipicolinate + NADH + H+ (R04198, EC 1.17.1.8). Catalysed by 4-hydroxy-tetrahydrodipicolinate reductase: dapB (BS27_0498).
2,3,4,5-Tetrahydrodipicolinate <=> (2S,4S)-4-Hydroxy-2,3,4,5-tetrahydrodipicolinate. 2,3,4,5-Tetrahydrodipicolinate + NADP+ + H2O <=> (2S,4S)-4-Hydroxy-2,3,4,5-tetrahydrodipicolinate + NADPH + H+ (R04199, EC 1.17.1.8). Catalysed by 4-hydroxy-tetrahydrodipicolinate reductase: dapB.
2,3,4,5-Tetrahydrodipicolinate <=> N-Succinyl-2-L-amino-6-oxoheptanedioate. Succinyl-CoA + 2,3,4,5-Tetrahydrodipicolinate + H2O <=> CoA + N-Succinyl-2-L-amino-6-oxoheptanedioate (R04365, EC 2.3.1.117). Catalysed by 2,3,4,5-tetrahydropyridine-2,6-dicarboxylate N-succinyltransferase: dapD (BS27_1485).
N-Succinyl-LL-2,6-diaminoheptanedioate <=> N-Succinyl-2-L-amino-6-oxoheptanedioate. N-Succinyl-LL-2,6-diaminoheptanedioate + 2-Oxoglutarate <=> N-Succinyl-2-L-amino-6-oxoheptanedioate + L-Glutamate (R04475, EC 2.6.1.17). Catalysed by acetylornithine/N-succinyldiaminopimelate aminotransferase: argD (BS27_0687).
Chloroacetaldehyde <=> Chloroacetic acid. Chloroacetaldehyde + NAD+ + H2O <=> Chloroacetic acid + NADH + H+ (R05286, EC 1.2.1.3). Catalysed by aldehyde dehydrogenase (NAD+): aldH.
trans-3-Chloro-2-propene-1-ol <=> trans-3-Chloroallyl aldehyde. trans-3-Chloro-2-propene-1-ol + NAD+ <=> trans-3-Chloroallyl aldehyde + NADH + H+ (R05233, EC 1.1.1.1). Catalysed by acetaldehyde dehydrogenase / alcohol dehydrogenase: adh2.
trans-3-Chloroallyl aldehyde <=> trans-3-Chloroacrylic acid. trans-3-Chloroallyl aldehyde + H2O <=> trans-3-Chloroacrylic acid + 2 H+ (R05237, EC 1.2.1.3). Catalysed by aldehyde dehydrogenase (NAD+): aldH.
cis-3-Chloro-2-propene-1-ol <=> cis-3-Chloroallyl aldehyde. cis-3-Chloro-2-propene-1-ol + NAD+ <=> cis-3-Chloroallyl aldehyde + NADH + H+ (R05234, EC 1.1.1.1). Catalysed by acetaldehyde dehydrogenase / alcohol dehydrogenase: adh2.
cis-3-Chloroallyl aldehyde <=> cis-3-Chloroacrylic acid. cis-3-Chloroallyl aldehyde + H2O <=> cis-3-Chloroacrylic acid + 2 H+ (R05238, EC 1.2.1.3). Catalysed by aldehyde dehydrogenase (NAD+): aldH.
1-Hydroxymethylnaphthalene <=> 1-Naphthaldehyde. 1-Hydroxymethylnaphthalene + NAD+ <=> 1-Naphthaldehyde + NADH + H+ (R06917, EC 1.1.1.1). Catalysed by acetaldehyde dehydrogenase / alcohol dehydrogenase: adh2.
(2-Naphthyl)methanol <=> 2-Naphthaldehyde. (2-Naphthyl)methanol + NAD+ <=> 2-Naphthaldehyde + NADH + H+ (R06927, EC 1.1.1.1). Catalysed by acetaldehyde dehydrogenase / alcohol dehydrogenase: adh2.
L-Fuconate <=> 2-Dehydro-3-deoxy-L-fuconate. L-Fuconate <=> 2-Dehydro-3-deoxy-L-fuconate + H2O (R03688, EC 4.2.1.68). Catalysed by L-fuconate dehydratase: BS27_1737.

[Modules complete in this genome]
Pentose phosphate pathway (Pentose phosphate cycle) (M00004)
Pentose phosphate pathway, oxidative phase, glucose-6P => ribulose-5P (M00006)
Pentose phosphate pathway, non-oxidative phase, fructose-6P => ribose-5P (M00007)
Phosphate acetyltransferase-acetate kinase pathway, acetyl-CoA => acetate (M00579)
